Inositol phosphate metabolism - Pseudoalteromonas translucida TAC125
KEGG pathway pha00562
Organism: Pseudoalteromonas translucida TAC125 (Prokaryotes > Bacteria > other Gammaproteobacteria > Pseudoalteromonas)
Derived from the reference map by orthology, which does not show that the pathway is active here.
Class: Metabolism > Carbohydrate metabolism

[Reactions]
* 1D-myo-Inositol 3-phosphate => myo-Inositol. 1D-myo-Inositol 3-phosphate + H2O <=> myo-Inositol + Orthophosphate (R01187, EC 3.1.3.25). Catalysed by myo-inositol-1(or 4)-monophosphatase: suhB (PSHAa0323).
* Inositol 1-phosphate => myo-Inositol. Inositol 1-phosphate + H2O <=> myo-Inositol + Orthophosphate (R01185, EC 3.1.3.25). Catalysed by myo-inositol-1(or 4)-monophosphatase: suhB.
* 3-Oxopropanoate => Acetyl-CoA. 3-Oxopropanoate + CoA + NAD+ <=> Acetyl-CoA + CO2 + NADH + H+ (R00705, EC 1.2.1.18, 1.2.1.27). Catalysed by malonate-semialdehyde dehydrogenase (acetylating) / methylmalonate-semialdehyde dehydrogenase: PSHAa1455.
* 3-Oxopropanoate => Acetyl-CoA. 3-Oxopropanoate + CoA + NADP+ <=> Acetyl-CoA + CO2 + NADPH + H+ (R00706, EC 1.2.1.18). Catalysed by malonate-semialdehyde dehydrogenase (acetylating) / methylmalonate-semialdehyde dehydrogenase: PSHAa1455.
* Glycerone phosphate => D-Glyceraldehyde 3-phosphate. D-Glyceraldehyde 3-phosphate <=> Glycerone phosphate (R01015, EC 5.3.1.1). Catalysed by triosephosphate isomerase (TIM): tpiA (PSHAa0873).
* myo-Inositol 4-phosphate => myo-Inositol. myo-Inositol 4-phosphate + H2O <=> myo-Inositol + Orthophosphate (R01186, EC 3.1.3.25). Catalysed by myo-inositol-1(or 4)-monophosphatase: suhB.
* Phytic acid => D-myo-Inositol 1,2,4,5,6-pentakisphosphate. Phytic acid + H2O <=> D-myo-Inositol 1,2,4,5,6-pentakisphosphate + Orthophosphate (R03371, EC 3.1.3.8). Catalysed by 3-phytase: PSHAa0438.
* scyllo-Inositol <=> 2,4,6/3,5-Pentahydroxycyclohexanone. scyllo-Inositol + NADP+ <=> 2,4,6/3,5-Pentahydroxycyclohexanone + NADPH + H+ (R09954, EC 1.1.1.-). Catalysed by scyllo-inositol 2-dehydrogenase (NADP+): PSHAb0257.
